Glyoxylate and dicarboxylate metabolism - Calothrix sp. PCC 6303
KEGG pathway calt00630
Organism: Calothrix sp. PCC 6303 (Prokaryotes > Bacteria > Cyanobacteriota > Calothrix)
Genes are placed on KEGG's reference pathway by orthology. The organism may not use every step.
Class: Metabolism > Carbohydrate metabolism

## Photorespiration (module M00532, partly present)
1) D-Ribulose 1,5-bisphosphate => 2-Phosphoglycolate + 3-Phospho-D-glycerate. D-Ribulose 1,5-bisphosphate + Oxygen <=> 3-Phospho-D-glycerate + 2-Phosphoglycolate (R03140, EC 4.1.1.39). Catalysed by ribulose-bisphosphate carboxylase large chain: Cal6303_3045; ribulose-bisphosphate carboxylase small chain: Cal6303_3043.
2) 2-Phosphoglycolate => Glycolate. 2-Phosphoglycolate + H2O <=> Glycolate + Orthophosphate (R01334, EC 3.1.3.18). Catalysed by phosphoglycolate phosphatase: Cal6303_5565, Cal6303_1968.
3) Glycolate + Oxygen <=> Glyoxylate + Hydrogen peroxide (R00475, EC 1.1.3.15). Catalysed by glycolate dehydrogenase FAD-linked subunit: Cal6303_5291; glycolate dehydrogenase FAD-binding subunit: Cal6303_0095; glycolate dehydrogenase iron-sulfur subunit: Cal6303_0094.
4) Hydrogen peroxide => Oxygen. 2 Hydrogen peroxide <=> Oxygen + 2 H2O (R00009, EC 1.11.1.6). Catalysed by catalase: Cal6303_0511.
5) From the product of step 3: Glyoxylate + L-Glutamate => 2-Oxoglutarate + Glycine. Glycine + 2-Oxoglutarate <=> Glyoxylate + L-Glutamate (R00372, EC 2.6.1.44). Catalysed by alanine-glyoxylate transaminase / serine-glyoxylate transaminase / serine-pyruvate transaminase: Cal6303_1669.
- Alternative to step 5: Glyoxylate => Glycine. L-Alanine + Glyoxylate <=> Pyruvate + Glycine (R00369, EC 2.6.1.44). Catalysed by alanine-glyoxylate transaminase / serine-glyoxylate transaminase / serine-pyruvate transaminase: Cal6303_1669.
6) Glycine => L-Serine. 5,10-Methylenetetrahydrofolate + Glycine + H2O <=> Tetrahydrofolate + L-Serine (R00945, EC 2.1.2.1). Catalysed by glycine hydroxymethyltransferase: Cal6303_3219.
7) L-Serine + Glyoxylate <=> Hydroxypyruvate + Glycine (R00588, EC 2.6.1.45). Catalysed by alanine-glyoxylate transaminase / serine-glyoxylate transaminase / serine-pyruvate transaminase: Cal6303_1669.
8) Hydroxypyruvate => D-Glycerate. Reaction R01388 or R01392. No gene is listed for this step.
9) D-Glycerate => 3-Phospho-D-glycerate. ATP + D-Glycerate <=> ADP + 3-Phospho-D-glycerate (R01514, EC 2.7.1.31). Catalysed by D-glycerate 3-kinase: Cal6303_1629.
10) From the product of step 7: Glycine => Ammonia. Glycine + Tetrahydrofolate + NAD+ <=> 5,10-Methylenetetrahydrofolate + Ammonia + CO2 + NADH + H+ (R01221, EC 1.4.1.27). Catalysed by glycine cleavage system P protein (glycine dehydrogenase): Cal6303_3308; dihydrolipoyl dehydrogenase: Cal6303_4192; glycine cleavage system T protein (aminomethyltransferase): Cal6303_3304; glycine cleavage system H protein: Cal6303_3305.

## Further reactions
- Acetyl-CoA + Oxaloacetate <=> Citrate. Citrate + CoA <=> Acetyl-CoA + H2O + Oxaloacetate (R00351, EC 2.3.3.1). Catalysed by citrate synthase: Cal6303_4633.
- Citrate <=> cis-Aconitate. Citrate <=> cis-Aconitate + H2O (R01325, EC 4.2.1.3). Catalysed by aconitate hydratase 2 / 2-methylisocitrate dehydratase: Cal6303_5027.
- cis-Aconitate <=> Isocitrate. Isocitrate <=> cis-Aconitate + H2O (R01900, EC 4.2.1.3). Catalysed by aconitate hydratase 2 / 2-methylisocitrate dehydratase: Cal6303_5027.
- Glycolate => Glyoxylate. Glycolate + Acceptor <=> Glyoxylate + Reduced acceptor (R00476, EC 1.1.99.14). Catalysed by glycolate dehydrogenase FAD-linked subunit: Cal6303_5291; glycolate dehydrogenase FAD-binding subunit: Cal6303_0095; glycolate dehydrogenase iron-sulfur subunit: Cal6303_0094.
- L-Glutamate => L-Glutamine. ATP + L-Glutamate + Ammonia <=> ADP + Orthophosphate + L-Glutamine (R00253, EC 6.3.1.2). Catalysed by glutamine synthetase: Cal6303_5132.
- L-Glutamine + 2-Oxoglutarate => L-Glutamate. 2 L-Glutamate + 2 Oxidized ferredoxin <=> L-Glutamine + 2-Oxoglutarate + 2 Reduced ferredoxin + 2 H+ (R00021, EC 1.4.7.1). Catalysed by glutamate synthase (ferredoxin): Cal6303_1504.
- D-Glycerate => 2-Phospho-D-glycerate. D-Glycerate + ATP <=> 2-Phospho-D-glycerate + ADP (R08572, EC 2.7.1.165). Catalysed by glycerate 2-kinase: Cal6303_2056.
- Acetate => Acetyl-CoA. ATP + Acetate + CoA <=> AMP + Diphosphate + Acetyl-CoA (R00235, EC 6.2.1.1). Catalysed by acetyl-CoA synthetase: Cal6303_3347.
- 4-Hydroxy-2-oxoglutarate <=> Pyruvate + Glyoxylate (R00470, EC 4.1.3.42). Catalysed by 2-dehydro-3-deoxyphosphogluconate aldolase / (4S)-4-hydroxy-2-oxoglutarate aldolase: Cal6303_3248.
- N-Formylderivatives => Formate. 10-Formyltetrahydrofolate + H2O <=> Formate + Tetrahydrofolate (R00944, EC 3.5.1.10). Catalysed by formyltetrahydrofolate deformylase: Cal6303_1461.

## Compounds on the reference map, across all species
Oxygen; CO2; Ammonia; Pyruvate; Acetyl-CoA; L-Glutamate; 2-Oxoglutarate; Hydrogen peroxide; Acetate; Oxaloacetate; Glycine; Succinate; Glyoxylate; Formate; L-Glutamine; L-Serine; Succinyl-CoA; Propanoyl-CoA; Glycerone phosphate; Butanoyl-CoA; (S)-Malate; Citrate; Glycolate; Hydroxypyruvate; 3-Phospho-D-glycerate; Oxalate; D-Glycerate; Glycolaldehyde; Isocitrate; Oxalyl-CoA; Acetoacetyl-CoA; cis-Aconitate; meso-Tartaric acid; 2-Phospho-D-glycerate; (S)-Methylmalonyl-CoA; Formyl-CoA; Crotonoyl-CoA; Pentanoyl-CoA; (R,R)-Tartaric acid; Dihydroxyfumarate; 2-Phosphoglycolate; 4-Hydroxy-2-oxoglutarate; 2-Hydroxy-3-oxopropanoate; D-Ribulose 1,5-bisphosphate; (R)-Methylmalonyl-CoA; Ethylene glycol; Mesaconate; 3-Ethylmalate; 3-Oxalomalate; 3-Propylmalate; Formyl phosphate; 2-Hydroxy-3-oxoadipate; 2-Hydroxy-3-oxosuccinate; trans-2,3-Epoxysuccinate; (R)-3-Hydroxybutanoyl-CoA; L-threo-3-Methylaspartate; L-Malyl-CoA; L-erythro-3-Methylmalyl-CoA; 2-Methylfumaryl-CoA; N-Formylderivatives; (2S)-Ethylmalonyl-CoA; (2S)-Methylsuccinyl-CoA; (2R)-Ethylmalonyl-CoA; D-Ribulose 1-phosphate

## Modules complete in this genome
- Glycine cleavage system (M00621)

## Related pathways
- Glycolysis / Gluconeogenesis; Citrate cycle (TCA cycle); Pentose phosphate pathway; Ascorbate and aldarate metabolism; Fatty acid degradation; Purine metabolism; Alanine, aspartate and glutamate metabolism; Glycine, serine and threonine metabolism; Pyruvate metabolism; Carbon fixation in photosynthetic organisms; Vitamin B6 metabolism; Nitrogen metabolism
